One subsystem of AGORA2 Enterococcus faecalis T16, a genome-scale metabolic model of Enterococcus faecalis T16, version 2.01: 23 reactions and 19 genes.

1. Deoxyribokinase, EC 2.7.1.15
   ATP + 2-deoxy-D-ribose → 2-deoxy-D-ribose 5-phosphate(2-) + ADP + H+  (cytosol)
   Genes: UMG_RS16125

2. 2-Deoxy-D-ribose-5-phosphate acetaldehyde-lyase, EC 4.1.2.4
   2-deoxy-D-ribose 5-phosphate(2-) ⇌ Acetaldehyde + Glyceraldehyde 3-phosphate  (cytosol)
   Genes: UMG_RS04230

3. Transketolase, EC 2.2.1.1
   alpha-D-Ribose 5-phosphate + D-xylulose 5-phosphate(2-) ⇌ Glyceraldehyde 3-phosphate + Sedoheptulose 7-phosphate  (cytosol)
   Genes: 1158662.3.1462_42.peg

4. Transketolase, EC 2.2.1.1
   D-Erythrose 4-phosphate + D-xylulose 5-phosphate(2-) ⇌ D-Fructose 6-phosphate + Glyceraldehyde 3-phosphate  (cytosol)
   Genes: 1158662.3.1462_42.peg

5. ATPSedoheptulose 7-phosphate 1-phosphotransferase, EC 2.7.1.11
   ATP + Sedoheptulose 7-phosphate → ADP + H+ + Sedoheptulose 1,7-bisphosphate  (cytosol)
   Genes: UMG_RS08380

6. Sedoheptulose 1,7-bisphosphate D-glyceraldehyde-3-phosphate-lyase, EC 4.1.2.13
   Sedoheptulose 1,7-bisphosphate ⇌ Dihydroxyacetone phosphate + D-Erythrose 4-phosphate  (cytosol)
   Genes: UMG_RS09040

7. 2-Deoxy-D-Ribose 1-Phosphate 1, 5-Phosphomutase Ec:5.4.2.7
   2-Deoxy-D-ribose 1-phosphate ⇌ 2-deoxy-D-ribose 5-phosphate(2-)  (cytosol)
   Genes: UMG_RS04295

8. glucose 6-phosphate dehydrogenase
   D-Glucose 6-phosphate + NADP+ → 6-phospho-D-glucono-1,5-lactone + H+ + NADPH  (cytosol)
   Genes: UMG_RS08180

9. 6-Phosphogluconolactonase, EC 3.1.1.31
   6-phospho-D-glucono-1,5-lactone + H2O → 6-Phospho-D-gluconate + H+  (cytosol)
   Genes: 1158662.3.1733_32.peg

10. 6-phosphogluconate dehydratase, EC 4.2.1.12
   6-Phospho-D-gluconate → 2-Dehydro-3-deoxy-D-gluconate 6-phosphate + H2O  (cytosol)

11. 2-dehydro-3-deoxy-phosphogluconate aldolase, EC 4.1.2.14
   2-Dehydro-3-deoxy-D-gluconate 6-phosphate → Glyceraldehyde 3-phosphate + Pyruvate  (cytosol)

12. Phosphogluconate Dehydrogenase, EC 1.1.1.351, 1.1.1.44
   6-Phospho-D-gluconate + NADP+ → CO2 + NADPH + D-ribulose 5-phosphate(2-)  (cytosol)
   Genes: 1158662.3.1004_18.peg or 1158662.3.2675_18.peg

13. Ribulose 5-Phosphate 3-Epimerase, EC 5.1.3.1
   D-ribulose 5-phosphate(2-) ⇌ D-xylulose 5-phosphate(2-)  (cytosol)
   Genes: UMG_RS10455 or UMG_RS16755

14. Ribose-5-Phosphate Isomerase, EC 5.3.1.6
   alpha-D-Ribose 5-phosphate ⇌ D-ribulose 5-phosphate(2-)  (cytosol)
   Genes: 1158662.3.198_39.peg

15. Glucose dehydrogenase (ubiquinone-8 as acceptor)
   D-glucose [extracellular space] + H2O [extracellular space] + Ubiquinone-8 [cytosol] → D-gluconate [extracellular space] + H+ [extracellular space] + Ubiquinol-8 [cytosol]

16. Gluconate dehydratase, EC 4.2.1.39
   D-gluconate → 2-Dehydro-3-deoxy-D-gluconate + H2O  (cytosol)
   Genes: UMG_RS06085

17. gluconokinase, EC 2.7.1.12
   ATP + D-gluconate → 6-Phospho-D-gluconate + ADP + H+  (cytosol)
   Genes: UMG_RS17265

18. beta-D-Glucose:NAD+ 1-oxoreductase, EC 1.1.1.47
   beta D-glucose + NAD+ ⇌ Gluconolactone + H+ + NADH  (cytosol)
   Genes: 1158662.3.109_16.peg

19. beta-D-Glucose:NADP+ 1-oxoreductase, EC 1.1.1.47
   beta D-glucose + NADP+ ⇌ Gluconolactone + H+ + NADPH  (cytosol)
   Genes: 1158662.3.109_16.peg

20. Phosphopentomutase, EC 5.4.2.-, 5.4.2.2, 5.4.2.7
   alpha-D-Ribose 1-phosphate ⇌ alpha-D-Ribose 5-phosphate  (cytosol)
   Genes: UMG_RS04295

21. Phosphoribosylpyrophosphate Synthetase, EC 2.7.6.1
   ATP + alpha-D-Ribose 5-phosphate ⇌ AMP + H+ + 5-Phospho-alpha-D-ribose 1-diphosphate  (cytosol)
   Genes: UMG_RS12845 or UMG_RS16940

22. Ribokinase, EC 2.7.1.15
   ATP + D-ribose → ADP + H+ + alpha-D-Ribose 5-phosphate  (cytosol)
   Genes: UMG_RS16125

23. Xylulokinase, EC 2.7.1.17
   ATP + D-xylulose → ADP + H+ + D-xylulose 5-phosphate(2-)  (cytosol)
   Genes: UMG_RS06035

Genes: UMG_RS16125, UMG_RS04230, UMG_RS09040, UMG_RS08180, UMG_RS06085, 1158662.3.1004_18.peg, 1158662.3.2675_18.peg, UMG_RS17265, 1158662.3.109_16.peg, UMG_RS08380, 1158662.3.1733_32.peg, UMG_RS04295, UMG_RS12845, UMG_RS16940, UMG_RS10455, UMG_RS16755, 1158662.3.198_39.peg, 1158662.3.1462_42.peg, UMG_RS06035

Subsystem: Pentose phosphate pathway